Chloroalkane and chloroalkene degradation - Streptococcus sp. KHUD_015
KEGG pathway stku00625
Organism: Streptococcus sp. KHUD_015
Derived from the reference map by orthology, which does not show that the pathway is active here.
Only part of this genome's gene assignments is listed here.
Class: Metabolism > Xenobiotics biodegradation and metabolism

## Reactions
  trans-3-Chloro-2-propene-1-ol => trans-3-Chloroallyl aldehyde. trans-3-Chloro-2-propene-1-ol + NAD+ <=> trans-3-Chloroallyl aldehyde + NADH + H+ (R05233, EC 1.1.1.1). Catalysed by acetaldehyde dehydrogenase / alcohol dehydrogenase: adhE (ACORHU_09225).
  cis-3-Chloro-2-propene-1-ol => cis-3-Chloroallyl aldehyde. cis-3-Chloro-2-propene-1-ol + NAD+ <=> cis-3-Chloroallyl aldehyde + NADH + H+ (R05234, EC 1.1.1.1). Catalysed by acetaldehyde dehydrogenase / alcohol dehydrogenase: adhE.
